Organism: Homo sapiens
Category: Metabolic

Description
A triglyceride (TG, triacylglycerol, TAG, or triacylglyceride) is an ester derived from glycerol and three fatty acids. Triglycerides are the main constituents of body fat in humans and other animals, as well as vegetable fat. They are also present in the blood to enable the bidirectional transference of adipose fat and blood glucose from the liver, and are a major component of human skin oils. (Wikipedia) De novo biosynthesis of triglycerides is also known as the phosphatidic acid pathway, and it is mainly associated with the liver and adipose tissue. All membrane-localized enzymes are coloured dark green in the image. First, dihydroxyacetone phosphate (or glycerone phosphate) from glycolysis is used by the cytosolic enzyme glycerol-3-phosphate dehydrogenase [NAD(+)] to synthesize sn-glycerol 3-phosphate. Second, the mitochondrial outer membrane enzyme glycerol-3-phosphate acyltransferase esterifies an acyl-group to the sn-1 position of sn-glycerol 3-phosphate to form 1-acyl-sn-glycerol 3-phosphate (lysophosphatidic acid or LPA). The next three steps are localized to the endoplasmic reticulum membrane. The enzyme 1-acyl-sn-glycerol-3-phosphate acyltransferase converts LPA into phosphatidic acid (1,2-diacyl-sn-glycerol 3-phosphate) by esterifying an acyl-group to the sn-2 position of the glycerol backbone. Next, magnesium-dependent phosphatidate phosphatase catalyzes the conversion of phosphatidic acid into diacylglycerol. Last, the enzyme diacylglycerol O-acyltransferase synthesizes triacylglycerol from diacylglycerol and a fatty acyl-CoA.

Steps
1. NADH + Dihydroxyacetone phosphate + Hydrogen Ion => NAD + Glycerol 3-phosphate; catalysed by Glycerol-3-phosphate dehydrogenase [NAD(+)], cytoplasmic (GPD1)
2. Oleoyl-CoA + Glycerol 3-phosphate => Coenzyme A + LPA(18:1(9Z)/0:0); catalysed by Glycerol-3-phosphate acyltransferase 1, mitochondrial (GPAM)
3. Clupanodonoyl-CoA + LPA(18:1(9Z)/0:0) => Coenzyme A + PA(18:1(9Z)/22:5(7Z,10Z,13Z,16Z,19Z)); catalysed by 1-acyl-sn-glycerol-3-phosphate acyltransferase alpha (AGPAT1)
4. Water + PA(18:1(9Z)/22:5(7Z,10Z,13Z,16Z,19Z)) => DG(18:1(9Z)/22:5(7Z,10Z,13Z,16Z,19Z)/0:0) + Phosphate; catalysed by Phosphatidate phosphatase LPIN1 (LPIN1)
5. DG(18:1(9Z)/22:5(7Z,10Z,13Z,16Z,19Z)/0:0) + Dihomo-gamma-Linolenoyl-CoA => Coenzyme A + TG(18:1(9Z)/22:5(7Z,10Z,13Z,16Z,19Z)/20:3(8Z,11Z,14Z)); catalysed by Diacylglycerol O-acyltransferase 1 (DGAT1)

Linked pathways
Glycolysis via Dihydroxyacetone phosphate

Proteins
Glycerol-3-phosphate acyltransferase 1, mitochondrial (GPAM, Q9HCL2); Glycerol-3-phosphate dehydrogenase [NAD(+)], cytoplasmic (GPD1, P21695); 1-acyl-sn-glycerol-3-phosphate acyltransferase alpha (AGPAT1, Q99943); Diacylglycerol O-acyltransferase 1 (DGAT1, O75907); Phosphatidate phosphatase LPIN1 (LPIN1, Q14693)

Metabolites
Clupanodonoyl-CoA; Coenzyme A; DG(18:1(9Z)/22:5(7Z,10Z,13Z,16Z,19Z)/0:0); Dihomo-gamma-Linolenoyl-CoA; Dihydroxyacetone phosphate; Glycerol 3-phosphate; Hydrogen Ion; LPA(18:1(9Z)/0:0); NAD; NADH; Oleoyl-CoA; PA(18:1(9Z)/22:5(7Z,10Z,13Z,16Z,19Z)); Phosphate; TG(18:1(9Z)/22:5(7Z,10Z,13Z,16Z,19Z)/20:3(8Z,11Z,14Z)); Water

References
PMID 18238778, PMID 21873652, PMID 16214399, PMID 8944226, PMID 24549054, PMID 7772607, PMID 14702039, PMID 17974005

Pathway: De Novo Triacylglycerol Biosynthesis TG(18:1(9Z)/22:5(7Z,10Z,13Z,16Z,19Z)/20:3(8Z,11Z,14Z)) (SMP0033215, PW034117)